Biosynthesis of secondary metabolites - Halobacillus naozhouensis (part 2 of 3)
KEGG pathway hnz01110
Organism: Halobacillus naozhouensis (Prokaryotes > Bacteria > Bacilli > Halobacillus)
The steps and any description are KEGG's general ones. This genome's genes are matched to them by orthology.

Lysine biosynthesis, DAP aminotransferase pathway, aspartate => lysine (module M00527, partly present):
Step 2: 4-Phospho-L-aspartate <=> L-Aspartate 4-semialdehyde. Reaction R02291 (asd), as in step 2 of module M00018.
Step 3: L-Aspartate 4-semialdehyde <=> (2S,4S)-4-Hydroxy-2,3,4,5-tetrahydrodipicolinate. L-Aspartate 4-semialdehyde + Pyruvate <=> (2S,4S)-4-Hydroxy-2,3,4,5-tetrahydrodipicolinate + H2O (R10147, EC 4.3.3.7). Catalysed by 4-hydroxy-tetrahydrodipicolinate synthase: hpaI (P9989_02640), dapA (P9989_10675), dapA (P9989_21145).
Step 4: (2S,4S)-4-Hydroxy-2,3,4,5-tetrahydrodipicolinate <=> 2,3,4,5-Tetrahydrodipicolinate. 2,3,4,5-Tetrahydrodipicolinate + NAD+ + H2O <=> (2S,4S)-4-Hydroxy-2,3,4,5-tetrahydrodipicolinate + NADH + H+ (R04198, EC 1.17.1.8). Catalysed by 4-hydroxy-tetrahydrodipicolinate reductase: dapB (P9989_11755). Alternatively: 2,3,4,5-Tetrahydrodipicolinate + NADP+ + H2O <=> (2S,4S)-4-Hydroxy-2,3,4,5-tetrahydrodipicolinate + NADPH + H+ (R04199, EC 1.17.1.8). Catalysed by 4-hydroxy-tetrahydrodipicolinate reductase: dapB.
Step 5: 2,3,4,5-Tetrahydrodipicolinate <=> LL-2,6-Diaminoheptanedioate. Reaction R07613. No gene is listed for this step.
Step 6: LL-2,6-Diaminoheptanedioate <=> meso-2,6-Diaminoheptanedioate (R02735, EC 5.1.1.7). Catalysed by diaminopimelate epimerase: dapF (P9989_08045).
Step 7: meso-2,6-Diaminoheptanedioate <=> L-Lysine. meso-2,6-Diaminoheptanedioate <=> L-Lysine + CO2 (R00451, EC 4.1.1.20). Catalysed by diaminopimelate decarboxylase: lysA (P9989_12130).

Ornithine-ammonia cycle (module M00978, partly present):
Step 1: Ammonia <=> L-Glutamine. ATP + L-Glutamate + Ammonia <=> ADP + Orthophosphate + L-Glutamine (R00253, EC 6.3.1.2). Catalysed by glutamine synthetase: glnA (P9989_05240), glnA (P9989_11070).
Step 2: L-Glutamine <=> Carbamoyl phosphate. 2 ATP + L-Glutamine + HCO3- + H2O <=> 2 ADP + Orthophosphate + L-Glutamate + Carbamoyl phosphate (R00575, EC 6.3.5.5). Catalysed by carbamoyl-phosphate synthase large subunit: carB (P9989_10055), P9989_20245; carbamoyl-phosphate synthase small subunit: P9989_10050, P9989_20250.
Step 3: Carbamoyl phosphate <=> L-Citrulline. Carbamoyl phosphate + L-Ornithine <=> Orthophosphate + L-Citrulline (R01398, EC 2.1.3.3). Catalysed by ornithine carbamoyltransferase: argF (P9989_20240).
Step 4: L-Citrulline <=> N-(L-Arginino)succinate. ATP + L-Citrulline + L-Aspartate <=> AMP + Diphosphate + N-(L-Arginino)succinate (R01954, EC 6.3.4.5). Catalysed by argininosuccinate synthase: P9989_05750.
Step 5: N-(L-Arginino)succinate <=> L-Arginine. N-(L-Arginino)succinate <=> Fumarate + L-Arginine (R01086, EC 4.3.2.1). Catalysed by argininosuccinate lyase: argH (P9989_05755), argH (P9989_16780).
Step 6: L-Arginine <=> CO2 + Ammonia. Reaction R13308. No gene is listed for this step.

Leucine biosynthesis, 2-oxoisovalerate => 2-oxoisocaproate (module M00432, partly present):
Step 1: 3-Methyl-2-oxobutanoic acid + Acetyl-CoA <=> alpha-Isopropylmalate. alpha-Isopropylmalate + CoA <=> Acetyl-CoA + 3-Methyl-2-oxobutanoic acid + H2O (R01213, EC 2.3.3.13). Catalysed by 2-isopropylmalate synthase: P9989_08005.
Step 2: alpha-Isopropylmalate <=> (2R,3S)-3-Isopropylmalate. alpha-Isopropylmalate <=> 2-Isopropylmaleate + H2O (R03968, EC 4.2.1.33). Catalysed by 3-isopropylmalate/(R)-2-methylmalate dehydratase large subunit: leuC (P9989_08015). Then: (2R,3S)-3-Isopropylmalate <=> 2-Isopropylmaleate + H2O (R04001, EC 4.2.1.33). Catalysed by 3-isopropylmalate/(R)-2-methylmalate dehydratase large subunit: leuC.
Step 3: (2R,3S)-3-Isopropylmalate => 4-Methyl-2-oxopentanoate. (2R,3S)-3-Isopropylmalate + NAD+ <=> (2S)-2-Isopropyl-3-oxosuccinate + NADH + H+ (R04426, EC 1.1.1.85). Catalysed by 3-isopropylmalate dehydrogenase: leuB (P9989_08010). Then: 4-Methyl-2-oxopentanoate + CO2 <=> (2S)-2-Isopropyl-3-oxosuccinate (R01652). Non-enzymatic.

Phenylalanine biosynthesis, chorismate => phenylpyruvate => phenylalanine (module M00024, partly present):
Step 1: Chorismate <=> Prephenate (R01715, EC 5.4.99.5). Catalysed by chorismate mutase: aroH (P9989_11835); chorismate mutase: P9989_13355; 3-deoxy-7-phosphoheptulonate synthase / chorismate mutase: P9989_14130.
Step 2: Prephenate <=> Phenylpyruvate. Prephenate <=> Phenylpyruvate + H2O + CO2 (R01373, EC 4.2.1.51). Catalysed by prephenate dehydratase: pheA (P9989_13350).
Step 3: Phenylpyruvate <=> L-Phenylalanine. L-Phenylalanine + 2-Oxoglutarate <=> Phenylpyruvate + L-Glutamate (R00694, EC 2.6.1.1, 2.6.1.9). Catalysed by aspartate aminotransferase: P9989_11700; histidinol-phosphate aminotransferase: hisC.

Trehalose biosynthesis, D-glucose-1P => trehalose (module M00565, partly present):
Step 1: D-Glucose 1-phosphate <=> ADP-glucose. ATP + D-Glucose 1-phosphate <=> Diphosphate + ADP-glucose (R00948, EC 2.7.7.27). Catalysed by glucose-1-phosphate adenylyltransferase: glgD (P9989_20835), P9989_20840.
Step 2: ADP-glucose <=> Amylose. ADP-glucose + Amylose <=> ADP + Amylose (R02421, EC 2.4.1.21). Catalysed by starch synthase: glgA (P9989_20830).
Step 3: Amylose <=> Starch (R02110, EC 2.4.1.18). Catalysed by 1,4-alpha-glucan branching enzyme: glgB (P9989_20845).
Step 4: Starch <=> Maltodextrin. Reaction R11261. No gene is listed for this step.
Step 5: Maltodextrin <=> 1-alpha-D-[(1->4)-alpha-D-Glucosyl](n-1)-alpha-D-glucopyranoside. Reaction R01824. No gene is listed for this step.
Step 6: 1-alpha-D-[(1->4)-alpha-D-Glucosyl](n-1)-alpha-D-glucopyranoside <=> alpha,alpha-Trehalose. Reaction R11256. No gene is listed for this step.

dTDP-L-Rha biosynthesis, Glc-1P => dTDP-L-Rha (module M00793, partly present):
Step 1: D-Glucose 1-phosphate <=> dTDP-glucose. dTTP + D-Glucose 1-phosphate <=> Diphosphate + dTDP-glucose (R02328, EC 2.7.7.24). Catalysed by glucose-1-phosphate thymidylyltransferase: rfbA (P9989_08720).
Step 2: dTDP-glucose <=> dTDP-4-oxo-6-deoxy-D-glucose. dTDP-glucose <=> dTDP-4-oxo-6-deoxy-D-glucose + H2O (R06513, EC 4.2.1.46). Catalysed by dTDP-glucose 4,6-dehydratase: rfbB (P9989_08725), P9989_16285.
Step 3: dTDP-4-oxo-6-deoxy-D-glucose <=> dTDP-4-dehydro-beta-L-rhamnose. Reaction R06514. No gene is listed for this step.
Step 4: dTDP-4-dehydro-beta-L-rhamnose <=> dTDP-L-rhamnose. Reaction R02777. No gene is listed for this step.

Further reactions:
* 3-Oxo-OPC8-CoA <=> OPC6-CoA. OPC6-CoA + Acetyl-CoA <=> CoA + 3-Oxo-OPC8-CoA (R07891, EC 2.3.1.16). Catalysed by acetyl-CoA acyltransferase: P9989_14945, P9989_20550.
* 3-Oxo-OPC6-CoA <=> OPC4-CoA. OPC4-CoA + Acetyl-CoA <=> CoA + 3-Oxo-OPC6-CoA (R07895, EC 2.3.1.16). Catalysed by acetyl-CoA acyltransferase: P9989_14945, P9989_20550.
* 3-Oxo-OPC4-CoA <=> (+)-7-Isojasmonic acid CoA. (+)-7-Isojasmonic acid CoA + Acetyl-CoA <=> CoA + 3-Oxo-OPC4-CoA (R07899, EC 2.3.1.16). Catalysed by acetyl-CoA acyltransferase: P9989_14945, P9989_20550.
* Acetyl-CoA <=> Acetoacetyl-CoA. 2 Acetyl-CoA <=> CoA + Acetoacetyl-CoA (R00238, EC 2.3.1.16, 2.3.1.9). Catalysed by acetyl-CoA C-acetyltransferase: P9989_05765, P9989_16610, P9989_16735, P9989_18885, P9989_20800; acetyl-CoA acyltransferase: P9989_14945, P9989_20550.
* Glycolate + Oxygen <=> Glyoxylate + Hydrogen peroxide (R00475, EC 1.1.3.15). Catalysed by glycolate dehydrogenase FAD-linked subunit: P9989_01690, P9989_05655; glycolate dehydrogenase FAD-binding subunit: P9989_05645; glycolate dehydrogenase iron-sulfur subunit: P9989_01285, P9989_05650.
* Hydrogen peroxide <=> Oxygen. 2 Hydrogen peroxide <=> Oxygen + 2 H2O (R00009, EC 1.11.1.6). Catalysed by catalase: katA (P9989_01665), P9989_05175, P9989_11015, P9989_20675.
* Glycine <=> L-Serine. 5,10-Methylenetetrahydrofolate + Glycine + H2O <=> Tetrahydrofolate + L-Serine (R00945, EC 2.1.2.1). Catalysed by glycine hydroxymethyltransferase: glyA (P9989_18745).
* Hydroxypyruvate <=> D-Glycerate. D-Glycerate + NAD+ <=> Hydroxypyruvate + NADH + H+ (R01388, EC 1.1.1.26). Catalysed by glyoxylate reductase: P9989_14545.
* Glycine <=> Ammonia. Glycine + Tetrahydrofolate + NAD+ <=> 5,10-Methylenetetrahydrofolate + Ammonia + CO2 + NADH + H+ (R01221, EC 1.4.1.27). Catalysed by glycine cleavage system P protein (glycine dehydrogenase) subunit 1: gcvPA (P9989_12585); glycine cleavage system P protein (glycine dehydrogenase) subunit 2: gcvPB (P9989_12580); dihydrolipoyl dehydrogenase: P9989_03250, lpdA (P9989_09620), lpdA (P9989_12360); glycine cleavage system T protein (aminomethyltransferase): gcvT (P9989_12590); glycine cleavage system H protein: gcvH (P9989_14930).
* 2-Methoxy-6-all-trans-polyprenyl-1,4-benzoquinol <=> 5-Methoxy-2-methyl-3-(all-trans-polyprenyl)benzene-1,4-diol. S-Adenosyl-L-methionine + 2-Methoxy-6-all-trans-polyprenyl-1,4-benzoquinol <=> S-Adenosyl-L-homocysteine + 5-Methoxy-2-methyl-3-(all-trans-polyprenyl)benzene-1,4-diol (R09737, EC 2.1.1.201). Catalysed by demethylmenaquinone methyltransferase / 2-methoxy-6-polyprenyl-1,4-benzoquinol methylase: P9989_11865.
* D-Fructose 6-phosphate <=> D-Mannose 6-phosphate. D-Mannose 6-phosphate <=> D-Fructose 6-phosphate (R00772, EC 5.3.1.8). Catalysed by mannose-6-phosphate isomerase: manA (P9989_16535).
* L-Galactose <=> L-Galactono-1,4-lactone. L-Galactose + NAD+ <=> L-Galactono-1,4-lactone + NADH + H+ (R07675, EC 1.1.1.122). Catalysed by D-threo-aldose 1-dehydrogenase: P9989_06465.
* Anthraniloyl-CoA <=> 2-Methylquinolin-4-ol. Anthraniloyl-CoA + 2 Malonyl-CoA <=> 2-Methylquinolin-4-ol + 3 CO2 + 3 CoA (R12049, EC 2.3.1.-). Catalysed by acyl carrier protein: acpP (P9989_10245).
* Indoleglycerol phosphate <=> Indole. Indoleglycerol phosphate <=> Indole + D-Glyceraldehyde 3-phosphate (R02340, EC 4.2.1.20). Catalysed by tryptophan synthase alpha chain: trpA; tryptophan synthase beta chain: trpB.
* L-Methionine <=> S-Adenosyl-L-methionine. Orthophosphate + Diphosphate + S-Adenosyl-L-methionine <=> ATP + L-Methionine + H2O (R00177, EC 2.5.1.6). Catalysed by S-adenosylmethionine synthetase: metK (P9989_14340).
* Fe-coproporphyrin III <=> Heme. Fe-coproporphyrin III + 2 Hydrogen peroxide <=> Heme + 2 CO2 + 4 H2O (R11522, EC 1.3.98.5). Catalysed by hydrogen peroxide-dependent heme synthase: P9989_19120.
* L-Arogenate <=> L-Phenylalanine. L-Arogenate <=> L-Phenylalanine + H2O + CO2 (R00691, EC 4.2.1.51). Catalysed by prephenate dehydratase: pheA.
* Cadaverine => N-Hydroxycadaverine. Cadaverine + FADH2 + Oxygen <=> N-Hydroxycadaverine + FAD + H2O (R13598, EC 1.14.13.-). Catalysed by putrescine/cadaverine/1,3-diaminopropane N-hydroxylase: P9989_00290, P9989_15090, P9989_20275.
* trans,trans-Farnesyl diphosphate <=> di-trans,poly-cis-Undecaprenyl diphosphate. trans,trans-Farnesyl diphosphate + 8 Isopentenyl diphosphate <=> di-trans,poly-cis-Undecaprenyl diphosphate + 8 Diphosphate (R06447, EC 2.5.1.31). Catalysed by undecaprenyl diphosphate synthase: P9989_10560.
* trans,trans-Farnesyl diphosphate <=> all-trans-Heptaprenyl diphosphate. trans,trans-Farnesyl diphosphate + 4 Isopentenyl diphosphate <=> all-trans-Heptaprenyl diphosphate + 4 Diphosphate (R09247, EC 2.5.1.30). Catalysed by heptaprenyl diphosphate synthase component 1: P9989_11870; heptaprenyl diphosphate synthase component 2: hepT (P9989_11860).
* Acyl-carrier protein + Malonyl-CoA <=> Malonyl-[acyl-carrier protein]. Malonyl-CoA + Acyl-carrier protein <=> CoA + Malonyl-[acyl-carrier protein] (R01626, EC 2.3.1.39). Catalysed by [acyl-carrier-protein] S-malonyltransferase: fabD (P9989_10235).
* Acetyl-CoA <=> Malonyl-CoA. ATP + Acetyl-CoA + HCO3- <=> ADP + Orthophosphate + Malonyl-CoA (R00742, EC 6.4.1.2). Catalysed by acetyl-CoA carboxylase, biotin carboxylase subunit: P9989_11225, accC (P9989_12470); acetyl-CoA carboxylase carboxyl transferase subunit alpha: accA (P9989_13925); acetyl-CoA carboxylase carboxyl transferase subunit beta: accD (P9989_13930); acetyl-CoA carboxylase biotin carboxyl carrier protein: P9989_11230, accB (P9989_12475).
* Acetaldehyde <=> Acetate. Acetaldehyde + NAD+ + H2O <=> Acetate + NADH + H+ (R00710, EC 1.2.1.3). Catalysed by aldehyde dehydrogenase (NAD+): P9989_04310, P9989_17995, P9989_18985, P9989_20790.
* Acetate <=> Acetyl-CoA. ATP + Acetate + CoA <=> AMP + Diphosphate + Acetyl-CoA (R00235, EC 6.2.1.1). Catalysed by acetyl-CoA synthetase: acsA (P9989_00280), acsA (P9989_01875), P9989_05435, P9989_11250.
* Propanoyl-CoA + Acetyl-CoA <=> 2-Methylacetoacetyl-CoA. Propanoyl-CoA + Acetyl-CoA <=> CoA + 2-Methylacetoacetyl-CoA (R00927, EC 2.3.1.16). Catalysed by acetyl-CoA acyltransferase: P9989_14945, P9989_20550.
* cis-beta-D-Glucosyl-2-hydroxycinnamate <=> cis-2-Hydroxycinnamate. cis-beta-D-Glucosyl-2-hydroxycinnamate + H2O <=> cis-2-Hydroxycinnamate + D-Glucose (R04998, EC 3.2.1.21). Catalysed by beta-glucosidase: bglX (P9989_16510).
* Acetaldehyde <=> Acetate. Acetaldehyde + NADP+ + H2O <=> Acetate + NADPH + H+ (R00711, EC 1.2.1.-). Catalysed by aldehyde dehydrogenase: P9989_20010.
* Malonyl-CoA <=> Dodecanoyl-[acyl-carrier protein]. Malonyl-CoA + Acetyl-CoA <=> Dodecanoyl-[acyl-carrier protein] (R11671). Catalysed by 3-oxoacyl-[acyl-carrier protein] reductase: P9989_01465, P9989_04160, P9989_04305, P9989_04490, fabG (P9989_10240), P9989_10730, P9989_14010, P9989_16235, fabG (P9989_16760); enoyl-[acyl-carrier protein] reductase I: fabI (P9989_07440), fabI (P9989_08755); [acyl-carrier-protein] S-malonyltransferase: fabD.
* L-Aspartate <=> Oxaloacetate. L-Aspartate + 2-Oxoglutarate <=> Oxaloacetate + L-Glutamate (R00355, EC 2.6.1.1). Catalysed by aspartate aminotransferase: P9989_11700.
* Oxaloacetate <=> Phosphoenolpyruvate. ATP + Oxaloacetate <=> ADP + Phosphoenolpyruvate + CO2 (R00341, EC 4.1.1.49). Catalysed by phosphoenolpyruvate carboxykinase (ATP): pckA (P9989_14345).
* Phosphoenolpyruvate + Glycerone <=> Pyruvate + Glycerone phosphate (R01012, EC 2.7.1.121). Catalysed by phosphoenolpyruvate---glycerone phosphotransferase subunit DhaK: P9989_17820.
* sn-Glycerol 1-phosphate <=> Heptaprenylglyceryl phosphate. sn-Glycerol 1-phosphate + all-trans-Heptaprenyl diphosphate <=> Heptaprenylglyceryl phosphate + Diphosphate (R12699, EC 2.5.1.-). Catalysed by heptaprenylglyceryl phosphate synthase: P9989_03055.
* Heptaprenylglycerol <=> Diacetylheptaprenylglycerol. Heptaprenylglycerol + 2 Acetyl-CoA <=> Diacetylheptaprenylglycerol + 2 CoA (R12701, EC 2.3.1.-). Catalysed by heptaprenylglycerol acetyltransferase: P9989_15385.
* Pyruvate <=> Phosphoenolpyruvate. ATP + Pyruvate <=> ADP + Phosphoenolpyruvate (R00200, EC 2.7.1.40). Catalysed by pyruvate kinase: pyk (P9989_13915).
* Pyruvate <=> Acetyl-CoA. Pyruvate + CoA + NAD+ <=> Acetyl-CoA + CO2 + NADH + H+ (R00209, EC 1.2.1.104). Catalysed by pyruvate dehydrogenase E1 component subunit alpha: pdhA (P9989_09605); pyruvate dehydrogenase E1 component subunit beta: P9989_09610; dihydrolipoyl dehydrogenase: P9989_03250, lpdA; pyruvate dehydrogenase E2 component (dihydrolipoyllysine-residue acetyltransferase): P9989_03245, P9989_09615.
* Dopamine <=> 3,4-Dihydroxyphenylacetaldehyde. Dopamine + H2O + Oxygen <=> 3,4-Dihydroxyphenylacetaldehyde + Ammonia + Hydrogen peroxide (R04300, EC 1.4.3.4). Catalysed by monoamine oxidase: P9989_08760.
* L-Tyrosine <=> 3-(4-Hydroxyphenyl)pyruvate. L-Tyrosine + 2-Oxoglutarate <=> 3-(4-Hydroxyphenyl)pyruvate + L-Glutamate (R00734, EC 2.6.1.1, 2.6.1.9). Catalysed by aspartate aminotransferase: P9989_11700; histidinol-phosphate aminotransferase: hisC.
* Dimethylallyl diphosphate <=> tRNA containing 6-isopentenyladenosine. Dimethylallyl diphosphate + tRNA adenine <=> Diphosphate + tRNA containing 6-isopentenyladenosine (R01122, EC 2.5.1.75). Catalysed by tRNA dimethylallyltransferase: miaA (P9989_11040).
* Dimethylallyl diphosphate <=> 1-Hydroxy-2-methyl-2-butenyl 4-diphosphate. Dimethylallyl diphosphate + 2 Oxidized ferredoxin + H2O <=> 1-Hydroxy-2-methyl-2-butenyl 4-diphosphate + 2 Reduced ferredoxin + 2 H+ (R08210, EC 1.17.7.4). Catalysed by 4-hydroxy-3-methylbut-2-en-1-yl diphosphate reductase: P9989_12815.
* Menaquinone <=> Menaquinol. Menaquinone + H+ + NADH <=> Menaquinol + NAD+ (R02964, EC 1.6.5.2). Catalysed by NAD(P)H dehydrogenase (quinone): wrbA (P9989_02795), wrbA (P9989_11390).
* Phylloquinol <=> Phylloquinone. Phylloquinone + NADH + H+ <=> Phylloquinol + NAD+ (R03816, EC 1.6.5.2). Catalysed by NAD(P)H dehydrogenase (quinone): wrbA.
* L-Valine <=> 3-Methyl-2-oxobutanoic acid. L-Valine + H2O + NAD+ <=> 3-Methyl-2-oxobutanoic acid + Ammonia + NADH + H+ (R01434, EC 1.4.1.9). Catalysed by leucine dehydrogenase: bcd (P9989_12370).
* L-Isoleucine <=> (S)-3-Methyl-2-oxopentanoic acid. L-Isoleucine + NAD+ + H2O <=> (S)-3-Methyl-2-oxopentanoic acid + Ammonia + NADH + H+ (R02196, EC 1.4.1.9). Catalysed by leucine dehydrogenase: bcd.
* 2-Oxoglutarate <=> Succinyl-CoA. 2-Oxoglutarate + CoA + NAD+ <=> Succinyl-CoA + CO2 + NADH + H+ (R08549, EC 1.2.1.105). Catalysed by 2-oxoglutarate dehydrogenase E1 component: P9989_06245; dihydrolipoyl dehydrogenase: P9989_03250, lpdA; 2-oxoglutarate dehydrogenase E2 component (dihydrolipoamide succinyltransferase): odhB (P9989_06250).
* L-Glutamate <=> 2-Oxoglutarate. 2 L-Glutamate + NADP+ <=> L-Glutamine + 2-Oxoglutarate + NADPH + H+ (R00114, EC 1.4.1.13). Catalysed by glutamate synthase (NADPH) small chain: P9989_20680.
* L-Glutamate <=> L-Glutamyl 5-phosphate. ATP + L-Glutamate <=> ADP + L-Glutamyl 5-phosphate (R00239, EC 2.7.2.11). Catalysed by glutamate 5-kinase: proB (P9989_05160).
* L-Glutamate <=> N-Acetyl-L-glutamate. Acetyl-CoA + L-Glutamate <=> CoA + N-Acetyl-L-glutamate (R00259, EC 2.3.1.1). Catalysed by glutamate N-acetyltransferase / amino-acid N-acetyltransferase: argJ (P9989_20265).
* N-Acetyl-L-glutamate <=> N-Acetyl-L-glutamate 5-phosphate. ATP + N-Acetyl-L-glutamate <=> ADP + N-Acetyl-L-glutamate 5-phosphate (R02649, EC 2.7.2.8). Catalysed by acetylglutamate kinase: argB (P9989_20260).
* L-Glutamate + L-Aspartate 4-semialdehyde <=> 2-Oxoglutarate + L-2,4-Diaminobutanoate (R06977, EC 2.6.1.76). Catalysed by diaminobutyrate-2-oxoglutarate transaminase: P9989_15110, ectB (P9989_18975).
* Links L-2,4-Diaminobutanoate and 1,3-Diaminopropane. L-2,4-Diaminobutanoate <=> 1,3-Diaminopropane + CO2 (R07650, EC 4.1.1.86). Catalysed by L-2,4-diaminobutyrate decarboxylase: P9989_15105.
* Uroporphyrinogen I <=> Coproporphyrinogen I. Uroporphyrinogen I <=> Coproporphyrinogen I + 4 CO2 (R04972, EC 4.1.1.37). Catalysed by uroporphyrinogen decarboxylase: hemE.
* Coproporphyrinogen III <=> Coproporphyrin III. Coproporphyrinogen III + 3 Oxygen <=> Coproporphyrin III + 3 Hydrogen peroxide (R04178, EC 1.3.3.15). Catalysed by protoporphyrinogen/coproporphyrinogen III oxidase: hemY.
* Heme <=> Heme O. Heme + H2O + trans,trans-Farnesyl diphosphate <=> Heme O + Diphosphate (R07411, EC 2.5.1.141). Catalysed by heme o synthase: cyoE (P9989_01265), cyoE (P9989_09725).
* Heme O <=> Heme A. Heme O + H2O + 2 Acceptor <=> Heme A + 2 Reduced acceptor (R07412, EC 1.17.99.9). Catalysed by heme a synthase: P9989_15450.
* 3-Phospho-D-glycerate <=> 3-Phospho-D-glyceroyl phosphate. ATP + 3-Phospho-D-glycerate <=> ADP + 3-Phospho-D-glyceroyl phosphate (R01512, EC 2.7.2.3). Catalysed by phosphoglycerate kinase: P9989_15250.
* 3-Phospho-D-glycerate <=> 3-Phosphonooxypyruvate. 3-Phospho-D-glycerate + NAD+ <=> 3-Phosphonooxypyruvate + NADH + H+ (R01513, EC 1.1.1.95). Catalysed by D-3-phosphoglycerate dehydrogenase / 2-oxoglutarate reductase: P9989_04165, P9989_07870, P9989_17340.
* L-Serine <=> Pyruvate. L-Serine <=> Pyruvate + Ammonia (R00220, EC 4.3.1.17, 4.3.1.19). Catalysed by L-serine dehydratase: sdaAB (P9989_10210), sdaAA (P9989_10215); threonine dehydratase: ilvA (P9989_08025), P9989_20530.
* O-Phospho-L-serine <=> 3-Phosphonooxypyruvate. O-Phospho-L-serine + 2-Oxoglutarate <=> 3-Phosphonooxypyruvate + L-Glutamate (R04173, EC 2.6.1.52). Catalysed by phosphoserine aminotransferase: serC (P9989_07865).
* L-Cystathionine <=> L-Cysteine. L-Cystathionine + H2O <=> L-Cysteine + Ammonia + 2-Oxobutanoate (R01001, EC 4.4.1.1). Catalysed by cystathionine gamma-lyase / homocysteine desulfhydrase: P9989_05815.
* L-Cystathionine <=> L-Homocysteine. L-Cystathionine + H2O <=> L-Homocysteine + Ammonia + Pyruvate (R01286, EC 4.4.1.13). Catalysed by cysteine-S-conjugate beta-lyase: P9989_03165; cysteine-S-conjugate beta-lyase: P9989_14460.
* L-Homocysteine <=> L-Methionine. 5-Methyltetrahydrofolate + L-Homocysteine <=> Tetrahydrofolate + L-Methionine (R00946, EC 2.1.1.13). Catalysed by 5-methyltetrahydrofolate--homocysteine methyltransferase: metH (P9989_03170); methionine synthase / methylenetetrahydrofolate reductase (NADH): P9989_03175.
* 2-(2'-Methylthio)ethylmalic acid <=> 3-(2'-Methylthio)ethylmalic acid (R08620, EC 4.2.1.170). Catalysed by 3-isopropylmalate/(R)-2-methylmalate dehydratase large subunit: leuC.
* 2-Oxo-5-methylthiopentanoic acid <=> Homomethionine. 2-Oxo-5-methylthiopentanoic acid + L-Amino acid <=> Homomethionine + 2-Oxo acid (R08622, EC 2.6.1.-). Catalysed by branched-chain amino acid aminotransferase: P9989_03430, ilvE.
* L-Homocysteine <=> L-Methionine. Betaine + L-Homocysteine <=> N,N-Dimethylglycine + L-Methionine (R02821, EC 2.1.1.5). Catalysed by betaine-homocysteine S-methyltransferase: P9989_03155.
* D-Glycerate <=> 2-Phospho-D-glycerate. D-Glycerate + ATP <=> 2-Phospho-D-glycerate + ADP (R08572, EC 2.7.1.165). Catalysed by glycerate 2-kinase: P9989_17900.
* 2-Phospho-D-glycerate <=> Phosphoenolpyruvate. 2-Phospho-D-glycerate <=> Phosphoenolpyruvate + H2O (R00658, EC 4.2.1.11). Catalysed by enolase 1/2/3: eno (P9989_15235).
* 2-Phospho-D-glycerate <=> 3-Phospho-D-glycerate (R01518, EC 5.4.2.11, 5.4.2.12). Catalysed by 2,3-bisphosphoglycerate-dependent phosphoglycerate mutase: P9989_11480; 2,3-bisphosphoglycerate-independent phosphoglycerate mutase: gpmI (P9989_15240).
* Ammonia <=> L-Glutamine. L-Glutamine + H2O <=> L-Glutamate + Ammonia (R00256, EC 3.5.1.2, 6.3.5.5). Catalysed by glutaminase: glsA (P9989_01565), glsA (P9989_09705); carbamoyl-phosphate synthase large subunit: carB, P9989_20245; carbamoyl-phosphate synthase small subunit: P9989_10050, P9989_20250; phosphoribosylformylglycinamidine synthase subunit PurQ / glutaminase: purQ (P9989_03005).
* L-Proline <=> (S)-1-Pyrroline-5-carboxylate. L-Proline + NAD+ <=> (S)-1-Pyrroline-5-carboxylate + NADH + H+ (R01248, EC 1.5.1.2). Catalysed by pyrroline-5-carboxylate reductase: proC (P9989_05155), proC (P9989_06260).
* L-Proline <=> (S)-1-Pyrroline-5-carboxylate. L-Proline + NADP+ <=> (S)-1-Pyrroline-5-carboxylate + NADPH + H+ (R01251, EC 1.5.1.2). Catalysed by pyrroline-5-carboxylate reductase: proC.
* L-Proline <=> (S)-1-Pyrroline-5-carboxylate. L-Proline + Quinone <=> (S)-1-Pyrroline-5-carboxylate + Hydroquinone (R01253, EC 1.5.5.2). Catalysed by proline dehydrogenase: P9989_14955, P9989_16905.
* ATP + Glycerol <=> ADP + sn-Glycerol 3-phosphate (R00847, EC 2.7.1.30). Catalysed by glycerol kinase: glpK (P9989_15125), glpK (P9989_15375).
* Links Glycerol and Glycerone. Glycerol + NAD+ <=> Glycerone + NADH + H+ (R01034, EC 1.1.1.6). Catalysed by glycerol dehydrogenase: P9989_17840.
* Links D-Glyceraldehyde and D-Glycerate. D-Glyceraldehyde + NAD+ + H2O <=> D-Glycerate + NADH + H+ (R01752, EC 1.2.1.3). Catalysed by aldehyde dehydrogenase (NAD+): P9989_04310, P9989_17995, P9989_18985, P9989_20790.
* Phosphatidate <=> CDP-diacylglycerol. CTP + Phosphatidate <=> Diphosphate + CDP-diacylglycerol (R01799, EC 2.7.7.41). Catalysed by phosphatidate cytidylyltransferase: P9989_10565.
* Phosphatidate <=> 1-Acyl-sn-glycerol 3-phosphate. Phosphatidate + CoA <=> 1-Acyl-sn-glycerol 3-phosphate + Acyl-CoA (R02241, EC 2.3.1.51). Catalysed by 1-acyl-sn-glycerol-3-phosphate acyltransferase: P9989_11930.
* 1,2-Diacyl-sn-glycerol <=> Phosphatidate. ATP + 1,2-Diacyl-sn-glycerol <=> ADP + Phosphatidate (R02240, EC 2.7.1.107). Catalysed by diacylglycerol kinase (ATP): P9989_03100.
* ADP <=> ATP. ATP + NDP <=> ADP + Nucleoside triphosphate (R00331, EC 2.7.4.6). Catalysed by nucleoside-diphosphate kinase: ndk (P9989_11855).
* L-Ornithine <=> L-Glutamate 5-semialdehyde. L-Ornithine + 2-Oxoglutarate <=> L-Glutamate 5-semialdehyde + L-Glutamate (R00667, EC 2.6.1.13). Catalysed by ornithine--oxo-acid transaminase: P9989_07175.
* L-Glutamate 5-semialdehyde <=> L-Glutamyl 5-phosphate. L-Glutamate 5-semialdehyde + Orthophosphate + NADP+ <=> L-Glutamyl 5-phosphate + NADPH + H+ (R03313, EC 1.2.1.41). Catalysed by glutamate-5-semialdehyde dehydrogenase: P9989_05165.
